# Streptomycin biosynthesis - Staphylococcus aureus subsp. aureus JKD6008 (MRSA/VISA)
KEGG pathway suk00521
Organism: Staphylococcus aureus subsp. aureus JKD6008 (MRSA/VISA) (Prokaryotes > Bacteria > Bacilli > Staphylococcus)
The steps and any description are KEGG's general ones. This genome's genes are matched to them by orthology.
Class: Metabolism > Biosynthesis of other secondary metabolites

Reactions
* D-Glucose 1-phosphate <=> D-Glucose 6-phosphate (R08639, EC 5.4.2.2). Catalysed by phosphoglucomutase: manB (SAA6008_02527).
* 1D-myo-Inositol 3-phosphate => myo-Inositol. 1D-myo-Inositol 3-phosphate + H2O <=> myo-Inositol + Orthophosphate (R01187, EC 3.1.3.25). Catalysed by myo-inositol-1(or 4)-monophosphatase: SAA6008_01062, suhB (SAA6008_02346).
* D-Glucose => D-Glucose 6-phosphate. ATP + D-Glucose <=> ADP + D-Glucose 6-phosphate (R00299, EC 2.7.1.2). Catalysed by glucokinase: glcK (SAA6008_01517).
